Nucleotide interconversion in Staphylococcus aureus subsp aureus 122051
Subsystem of AGORA2 Staphylococcus aureus subsp aureus 122051, a genome-scale metabolic model of Staphylococcus aureus subsp aureus 122051, version 2.01. It holds 67 reactions and 30 genes.

1. 2,3-Cyclic UMP 3-nucleotidohydrolase (23PDE2), EC 3.1.4.16
   2,3-cyclic UMP(1-) + Water -> 3-UMP(2-) + proton  (cytosol)
   Genes: S122051_RS06885 or S122051_RS14675
   MetaNetX MNXR34

2. 2,3-Cyclic CMP 3-nucleotidohydrolase (23PDE4), EC 3.1.4.16
   2,3-Cyclic CMP + Water -> 3-cmp + proton  (cytosol)
   Genes: S122051_RS14675 or S122051_RS06885
   MetaNetX MNXR35

3. 2,3-Cyclic AMP 3-nucleotidohydrolase (23PDE7), EC 3.1.4.16
   2,3-Cyclic AMP + Water -> 3-AMP(2-) + proton  (cytosol)
   Genes: S122051_RS14675 or S122051_RS06885
   MetaNetX MNXR36

4. 2,3-Cyclic GMP 3-nucleotidohydrolase (23PDE9), EC 3.1.4.16
   2,3-Cyclic GMP + Water -> 3-GMP + proton  (cytosol)
   Genes: S122051_RS06885 or S122051_RS14675
   MetaNetX MNXR37

5. Adenylate Kinase (ADK1), EC 2.7.4.3
   AMP + ATP <-> 2 ADP  (cytosol)
   Genes: 1137131.3.1956_17.peg
   Rhea 12976; KEGG R00127; MetaNetX MNXR95450

6. adenylate kinase (Inorganic triphosphate) (ADK2), EC 2.7.4.3
   AMP + triphosphate(5-) <-> ADP + Diphosphate  (cytosol)
   Genes: S122051_RS13985
   MetaNetX MNXR480

7. Adentylate Kinase (GTP) (ADK3), EC 2.7.4.10, 2.7.4.4
   AMP + GTP <-> ADP + GDP  (cytosol)
   Genes: 1137131.3.1956_17.peg
   MetaNetX MNXR95452

8. Adenylate Cyclase (ADNCYC), EC 4.6.1.1
   ATP -> 3,5-cyclic AMP(1-) + Diphosphate  (cytosol)
   Genes: S122051_RS14780 or S122051_RS14780
   Rhea 15392; KEGG R00089; MetaNetX MNXR95444

9. ADPribose Diphosphatase (ADPRDP), EC 3.6.1.13
   ADPribose + Water -> AMP + 2 proton + alpha-D-Ribose 5-phosphate  (cytosol)
   Genes: S122051_RS05065
   MetaNetX MNXR95480

10. 3, 5-Bisphosphate Nucleotidase (BPNT), EC 3.1.3.7, 3.1.3.97
   Water + adenosine 3,5-bismonophosphate(4-) -> AMP + hydrogenphosphate  (cytosol)
   Rhea 10043; KEGG R00188; MetaNetX MNXR96321

11. ATPcytidine 5-Phosphotransferase (CYTDK1), EC 2.7.1.213, 2.7.1.48
   ATP + Cytidine -> ADP + CMP + proton  (cytosol)
   Genes: S122051_RS11995
   Rhea 24677; KEGG R00513; MetaNetX MNXR97041

12. cytidine kinase (GTP) (CYTDK2), EC 2.7.1.213, 2.7.1.48
   Cytidine + GTP -> CMP + GDP + proton  (cytosol)
   Genes: S122051_RS11995
   Rhea 28165; KEGG R00517; MetaNetX MNXR97042

13. Cytidylate Kinase (CMP) (CYTK1), EC 2.7.4.14, 2.7.4.25
   ATP + CMP <-> ADP + CDP  (cytosol)
   Genes: S122051_RS11325
   Rhea 11603; KEGG R00512; MetaNetX MNXR97047

14. adenylate kinase (CTP) (ADK5)
   AMP + CTP <-> ADP + CDP  (cytosol)
   Genes: 1137131.3.1956_17.peg

15. Nucleoside-Diphosphate Kinase (ATP:CDP) (NDPK3), EC 2.7.4.6
   ATP + CDP <-> ADP + CTP  (cytosol)
   Genes: S122051_RS11280
   Rhea 25240; KEGG R00570; MetaNetX MNXR101936

16. ribonucleoside-triphosphate reductase (CTP) (RNTR3), EC 1.17.4.2
   CTP + Reduced thioredoxin -> dCTP + Water + Oxidized thioredoxin  (cytosol)
   Genes: S122051_RS13400
   KEGG R02022; MetaNetX MNXR104076

17. adenylate kinase (dCTP) (ADK8)
   AMP + dCTP <-> ADP + dCDP  (cytosol)
   Genes: 1137131.3.1956_17.peg

18. Cytidylate Kinase (dCMP) (CYTK2), EC 2.7.4.13, 2.7.4.14, 2.7.4.25
   ATP + dCMP <-> ADP + dCDP  (cytosol)
   Genes: S122051_RS11325
   Rhea 25097; KEGG R01665; MetaNetX MNXR97053

19. Nucleoside-Diphosphate Kinase (ATP:dCDP) (NDPK7), EC 2.7.4.6
   ATP + dCDP <-> ADP + dCTP  (cytosol)
   Genes: S122051_RS11280
   Rhea 27681; KEGG R02326; MetaNetX MNXR101939

20. Ribonucleoside-Diphosphate Reductase (CDP) (RNDR3), EC 1.17.4.1
   CDP + Reduced thioredoxin -> dCDP + Water + Oxidized thioredoxin  (cytosol)
   Genes: S122051_RS08115 and S122051_RS08120 and S122051_RS08125
   KEGG R02024; MetaNetX MNXR104064

21. Deoxyuridine Kinase (ATP:Deoxyuridine) (DURIK1), EC 2.7.1.145, 2.7.1.21
   ATP + Deoxyuridine -> ADP + dUMP + proton  (cytosol)
   Genes: S122051_RS05945
   Rhea 28209; KEGG R02099; MetaNetX MNXR97817

22. Thymidylate Synthase (TMDS), EC 2.1.1.45
   dUMP + 5,10-Methylenetetrahydrofolate -> 7,8-Dihydrofolate + dTMP  (cytosol)
   Genes: 1137131.3.2294_20.peg
   KEGG R02101; MetaNetX MNXR104889

23. DTMP Kinase (DTMPK), EC 2.7.4.12, 2.7.4.13, 2.7.4.9
   ATP + dTMP -> ADP + dTDP  (cytosol)
   Genes: S122051_RS09005
   Rhea 13520; KEGG R02094; MetaNetX MNXR97804

24. adenylate kinase (dTTP) (ADK10)
   AMP + dTTP <-> ADP + dTDP  (cytosol)
   Genes: 1137131.3.1956_17.peg

25. Nucleoside-Diphosphate Kinase (ATP:dTDP) (NDPK4), EC 2.7.4.6
   ATP + dTDP <-> ADP + dTTP  (cytosol)
   Genes: S122051_RS11280
   Rhea 27685; KEGG R02093; MetaNetX MNXR101937

26. Deoxyuridine Phosphorylase (DURIPP), EC 2.4.2.1, 2.4.2.2, 2.4.2.3, 2.4.2.4
   Deoxyuridine + hydrogenphosphate <-> 2-Deoxy-D-ribose 1-phosphate + uracil  (cytosol)
   Genes: (S122051_RS15025 or S122051_RS13840) or S122051_RS05860
   Rhea 22827; KEGG R02484; MetaNetX MNXR97818

27. Inosine hydrolase (INSH), EC 3.2.2.8
   Water + Inosine -> Hypoxanthine + D-ribose  (cytosol)
   Genes: S122051_RS07195
   MetaNetX MNXR69281

28. Nucleoside-Diphosphate Kinase (ATP:GDP) (NDPK1), EC 2.7.4.6
   ATP + GDP <-> ADP + GTP  (cytosol)
   Genes: S122051_RS11280
   Rhea 27689; KEGG R00330; MetaNetX MNXR96119

29. Nucleoside-Diphosphate Kinase (ATP:UDP) (NDPK2), EC 2.7.4.6
   ATP + UDP <-> ADP + UTP  (cytosol)
   Genes: 1137131.3.1410_16.peg
   Rhea 25101; KEGG R00156; MetaNetX MNXR101935

30. CTP Synthase (NH3) (CTPS1), EC 6.3.4.2
   ATP + Ammonium + UTP -> ADP + CTP + 2 proton + hydrogenphosphate  (cytosol)
   Genes: S122051_RS05905
   Rhea 16600; KEGG R00571; MetaNetX MNXR96944

31. UTPcytidine 5-phosphotransferase (CYTDK4), EC 2.7.1.48
   Cytidine + UTP -> CMP + proton + UDP  (cytosol)
   Genes: S122051_RS11995
   MetaNetX MNXR73672

32. ribonucleoside-triphosphate reductase (UTP) (RNTR4), EC 1.17.4.2
   Reduced thioredoxin + UTP -> dUTP + Water + Oxidized thioredoxin  (cytosol)
   Genes: S122051_RS13400
   KEGG R02023; MetaNetX MNXR104079

33. adenylate kinase (dUTP) (ADK11)
   AMP + dUTP <-> ADP + dUDP  (cytosol)
   Genes: 1137131.3.1956_17.peg

34. Nucleoside-Diphosphate Kinase (ATP:dUDP) (NDPK6), EC 2.7.4.6
   ATP + dUDP <-> ADP + dUTP  (cytosol)
   Genes: S122051_RS11280
   Rhea 28585; KEGG R02331; MetaNetX MNXR101938

35. Uridine triphosphate:AMP phosphotransferase (UTPATPT), EC 2.7.4.10
   AMP + UTP <-> ADP + UDP  (cytosol)
   Genes: 1137131.3.1956_17.peg
   MetaNetX MNXR73615

36. 5-Nucleotidase (AMP) (NTD7), EC 3.1.3.5
   AMP + Water -> Adenosine + hydrogenphosphate  (cytosol)
   Genes: S122051_RS11085
   Rhea 29378; KEGG R00183; MetaNetX MNXR102037

37. Purine-Nucleoside Phosphorylase (Adenosine) (PUNP1), EC 2.4.2.1
   Adenosine + hydrogenphosphate <-> Adenine + alpha-D-Ribose 1-phosphate  (cytosol)
   Genes: S122051_RS15025 or S122051_RS13840
   Rhea 27645; KEGG R01561; MetaNetX MNXR103343

38. Purine-Nucleoside Phosphorylase (Xanthosine) (PUNP7), EC 2.4.2.-, 2.4.2.1
   hydrogenphosphate + xanthosine <-> alpha-D-Ribose 1-phosphate + Xanthine  (cytosol)
   Genes: S122051_RS13840 or S122051_RS15025
   Rhea 27641; KEGG R02297; MetaNetX MNXR103349

39. Ribonucleoside-Diphosphate Reductase (ADP) (RNDR1), EC 1.17.4.1
   ADP + Reduced thioredoxin -> dADP + Water + Oxidized thioredoxin  (cytosol)
   Genes: S122051_RS08125 and S122051_RS08115 and S122051_RS08120
   KEGG R02017; MetaNetX MNXR104060

40. adenylate kinase (dATP) (ADK7)
   AMP + dATP <-> ADP + dADP  (cytosol)
   Genes: 1137131.3.1956_17.peg

41. guanylate kinase (GMPdATP) (GK2), EC 2.7.4.8
   dATP + GMP <-> dADP + GDP  (cytosol)
   Genes: S122051_RS09810
   MetaNetX MNXR69139

42. Nucleoside-Diphosphate Kinase (ATP:dADP) (NDPK8), EC 2.7.4.6
   ATP + dADP <-> ADP + dATP  (cytosol)
   Genes: S122051_RS11280
   Rhea 27677; KEGG R01137; MetaNetX MNXR101940

43. ATP:AMP Phosphotransferase Ec:2.7.4.11 (r0345)
   ATP + dAMP(2-) <-> ADP + dADP  (cytosol)
   Genes: S122051_RS13985
   MetaNetX MNXR68634

44. Ribonucleoside-Diphosphate Reductase (GDP) (RNDR2), EC 1.17.4.1
   GDP + Reduced thioredoxin -> dGDP + Water + Oxidized thioredoxin  (cytosol)
   Genes: S122051_RS08125 and S122051_RS08120 and S122051_RS08115
   KEGG R02019; MetaNetX MNXR104062

45. adenylate kinase (dGTP) (ADK9)
   AMP + dGTP <-> ADP + dGDP  (cytosol)
   Genes: 1137131.3.1956_17.peg

46. Deoxyguanylate Kinase (dGMP:ATP) (DGK1), EC 2.7.4.12, 2.7.4.13, 2.7.4.8
   ATP + dGMP <-> ADP + dGDP  (cytosol)
   Genes: S122051_RS09810
   Rhea 12700; KEGG R02090; MetaNetX MNXR97320

47. Nucleoside-Diphosphate Kinase (ATP:dGDP) (NDPK5), EC 2.7.4.6
   ATP + dGDP <-> ADP + dGTP  (cytosol)
   Genes: S122051_RS11280
   Rhea 27693; KEGG R01857; MetaNetX MNXR96118

48. Ribonucleoside-Diphosphate Reductase (UDP) (RNDR4), EC 1.17.4.1
   Reduced thioredoxin + UDP -> dUDP + Water + Oxidized thioredoxin  (cytosol)
   Genes: S122051_RS08125 and S122051_RS08120 and S122051_RS08115
   KEGG R02018; MetaNetX MNXR104066

49. ribonucleoside-triphosphate reductase (ATP) (RNTR1), EC 1.17.4.2
   ATP + Reduced thioredoxin -> dATP + Water + Oxidized thioredoxin  (cytosol)
   Genes: S122051_RS13400
   KEGG R02014; MetaNetX MNXR104070

50. ribonucleoside-triphosphate reductase (GTP) (RNTR2), EC 1.17.4.2
   GTP + Reduced thioredoxin -> dGTP + Water + Oxidized thioredoxin  (cytosol)
   Genes: S122051_RS13400
   KEGG R02020; MetaNetX MNXR104073

51. Thymidine Kinase (ATP:Thymidine) (TMDK1), EC 2.7.1.145, 2.7.1.21
   ATP + Thymidine -> ADP + dTMP + proton  (cytosol)
   Genes: S122051_RS05945
   KEGG R01567; MetaNetX MNXR104885

52. uridylate kinase (UMP) (URIDK1), EC 2.7.4.22
   ATP + UMP -> ADP + UDP  (cytosol)

53. Adenylosuccinate Synthase (ADSS), EC 6.3.4.4
   L-aspartate + GTP + IMP -> N6-(1,2-Dicarboxyethyl)-AMP + GDP + 2 proton + hydrogenphosphate  (cytosol)
   Genes: 1137131.3.2210.peg
   Rhea 15756; KEGG R01135; MetaNetX MNXR95495

54. ITPcytidine 5-phosphotransferase (CYTDK3), EC 2.7.4.14
   Cytidine + ITP(3-) -> CMP + proton + IDP(3-)  (cytosol)
   Genes: S122051_RS11325
   MetaNetX MNXR73711

55. Nucleoside-Diphosphate Kinase (ATP:IDP) (NDPK9), EC 2.7.4.6
   ATP + IDP(3-) <-> ADP + ITP(3-)  (cytosol)
   Genes: S122051_RS11280
   Rhea 30350; KEGG R00722; MetaNetX MNXR101941

56. Deoxyadenosine Kinase (DADNK), EC 2.7.1.145, 2.7.1.74, 2.7.1.76
   ATP + 2-deoxyadenosine -> ADP + dAMP(2-) + proton  (cytosol)
   Genes: (S122051_RS07995 or S122051_RS07990) and (S122051_RS07990 or S122051_RS07995)
   Rhea 23455; KEGG R02089; MetaNetX MNXR97079

57. 5-Nucleotidase (dAMP) (NTD6), EC 3.1.3.5, 3.1.3.89
   dAMP(2-) + Water -> 2-deoxyadenosine + hydrogenphosphate  (cytosol)
   Genes: S122051_RS11085
   Rhea 29374; KEGG R02088; MetaNetX MNXR102036

58. Guanylate Kinase (GMP:ATP) (GK1), EC 2.7.4.8
   ATP + GMP <-> ADP + GDP  (cytosol)
   Genes: S122051_RS09810
   Rhea 20783; KEGG R00332; MetaNetX MNXR100144

59. GMP Reductase (GMPR), EC 1.7.1.7
   GMP + 2 proton + Nicotinamide adenine dinucleotide phosphate - reduced -> IMP + Nicotinamide adenine dinucleotide phosphate + Ammonium  (cytosol)
   Genes: 1137131.3.2469.peg
   Rhea 17188; KEGG R01134; MetaNetX MNXR100382

60. IMP Dehydrogenase (IMPD), EC 1.1.1.205
   Water + IMP + Nicotinamide adenine dinucleotide -> proton + Nicotinamide adenine dinucleotide - reduced + Xanthosine 5-phosphate  (cytosol)
   Genes: 1137131.3.310_21.peg
   Rhea 11711; KEGG R01130; MetaNetX MNXR100830

61. GMP Synthase (GMPS2), EC 6.3.5.2
   ATP + L-glutamine + Water + Xanthosine 5-phosphate -> AMP + L-glutamate + GMP + 2 proton + Diphosphate  (cytosol)
   Genes: 1137131.3.311_17.peg
   Rhea 11683; KEGG R01231; MetaNetX MNXR100384

62. 5-Nucleotidase (GMP) (NTD9), EC 3.1.3.5
   GMP + Water -> Guanosine + hydrogenphosphate  (cytosol)
   Genes: S122051_RS11085
   Rhea 27717; KEGG R01227; MetaNetX MNXR100381

63. Guanosine ribohydrolase (GNNUC), EC 3.2.2.1
   Guanosine + Water -> Guanine + D-ribose  (cytosol)
   Genes: S122051_RS07195
   MetaNetX MNXR69180

64. 5-Nucleotidase (XMP) (NTD10), EC 3.1.3.5
   Water + Xanthosine 5-phosphate -> hydrogenphosphate + xanthosine  (cytosol)
   Genes: S122051_RS11085
   Rhea 28533; KEGG R02719; MetaNetX MNXR102029

65. Xanthosine hydrolase (XTSNH), EC 3.2.2.8
   Water + xanthosine -> D-ribose + Xanthine  (cytosol)
   Genes: S122051_RS07195
   MetaNetX MNXR70077

66. 5-Nucleotidase (dGMP) (NTD8), EC 3.1.3.5, 3.1.3.89
   dGMP + Water -> Deoxyguanosine + hydrogenphosphate  (cytosol)
   Genes: S122051_RS11085
   Rhea 29382; KEGG R01968; MetaNetX MNXR102038

67. ATP:Deoxyguanosine 5-Phosphotransferase (r0456), EC 2.7.1.113
   ATP + Deoxyguanosine -> ADP + dGMP + proton  (cytosol)
   Genes: (S122051_RS07995 or S122051_RS07990) and (S122051_RS07990 or S122051_RS07995)
   MetaNetX MNXR1527

Genes: S122051_RS06885, S122051_RS14675, 1137131.3.1956_17.peg, S122051_RS13985, S122051_RS14780, S122051_RS05065, 1137131.3.2210.peg, S122051_RS05905, S122051_RS11995, S122051_RS11325, S122051_RS07995, S122051_RS07990, S122051_RS09810, S122051_RS09005, S122051_RS05945, S122051_RS15025, S122051_RS13840, S122051_RS05860, 1137131.3.2469.peg, 1137131.3.311_17.peg, S122051_RS07195, 1137131.3.310_21.peg, S122051_RS11280, 1137131.3.1410_16.peg, S122051_RS11085, S122051_RS08125, S122051_RS08115, S122051_RS08120, S122051_RS13400, 1137131.3.2294_20.peg